A KEGG organism pathway
Organism: Chlamydia psittaci WC (Prokaryotes > Bacteria > Chlamydiota > Chlamydia)
Projected from a reference pathway through KEGG orthologs, so not all of it need apply to this organism.

[Interactions and regulation (reference wiring, genes placed by orthology)]
  lpxA activates KDO2-lipid A.

[Genes]
  B603_0414: N-acetylmuramoyl-L-alanine amidase family protein [K01448; EC 3.5.1.28]
  B603_0841: protease Do family protein [K04771; EC 3.4.21.107]
  lpxA (B603_0105): acyl-[acyl-carrier-protein]-UDP-N-acetylglucosamine O-acyltransferase [K00677; EC 2.3.1.129]

Name of this pathway: Cationic antimicrobial peptide (CAMP) resistance - Chlamydia psittaci WC
KEGG pathway cpsw01503
Class: Human Diseases > Drug resistance: antimicrobial
